One subsystem of Path2Models BMID000000141509, a genome-scale metabolic model of Clostridium thermocellum (strain ATCC 27405 / DSM 1237): 33 reactions and 52 genes.
The model assigns no subsystems; reactions are grouped by the KEGG pathway of their KEGG reaction, so a group may be only a fragment of its pathway. Arrows are two-way because the pipeline did not curate directions.

1. (S)-malate hydro-lyase (fumarate-forming), EC 4.2.1.2
   H2O + fumarate(2-) ⇌ (S)-malate  (intracellular)
   Genes: CTHE_RS16115 [Cthe_3090] or CTHE_RS16120 [Cthe_3091] or MetaCyc_GIW8_3203_MONOMER

2. (S)-malate:NAD+ oxidoreductase (decarboxylating), EC 1.1.1.38, 1.1.1.39, 1.1.1.40, 4.1.1.3
   NAD(+) + (S)-malate ⇌ NADH(2-) + CO(2) + pyruvate  (intracellular)
   Genes: CTHE_RS01800 [Cthe_0344] or MetaCyc_GIW8_360_MONOMER

3. GTP:oxaloacetate carboxy-lyase (adding GTP;phosphoenolpyruvate-forming), EC 4.1.1.32
   H(+) + oxaloacetate + GTP ⇌ CO(2) + GDP(2-) + phosphoenolpyruvate  (intracellular)
   Genes: CTHE_RS14985 [Cthe_2874] or MetaCyc_GIW8_2981_MONOMER

4. ITP:oxaloacetate carboxy-lyase (adding ITP; phosphoenolpyruvate-forming), EC 4.1.1.32, 4.1.1.49
   H(+) + CO(2) + phosphoenolpyruvate + IDP ⇌ ITP(3-) + oxaloacetate  (intracellular)
   Genes: CTHE_RS14985 [Cthe_2874]

5. oxaloacetate carboxy-lyase (pyruvate-forming), EC 1.1.1.38, 1.1.1.40, 4.1.1.-, 4.1.1.3
   H(+) + oxaloacetate ⇌ CO(2) + pyruvate  (intracellular)
   Genes: CTHE_RS02630 [Cthe_0509] or CTHE_RS03655 [Cthe_0701] or MetaCyc_GIW8_728_MONOMER

6. pyruvate:ferredoxin 2-oxidoreductase (CoA-acetylating), EC 1.2.7.-, 1.2.7.1
   H(+) + CO(2) + reduced ferredoxin + acetyl-CoA(4-) ⇌ CoA + oxidized ferredoxin + pyruvate  (intracellular)
   Genes: CTHE_RS12460 [Cthe_2390] or CTHE_RS12465 [Cthe_2391] or porA [Cthe_2392] or CTHE_RS12475 [Cthe_2393] or CTHE_RS14565 [Cthe_2794] or CTHE_RS14570 [Cthe_2795] or CTHE_RS14575 [Cthe_2796] or nifJ [Cthe_3120] or pflB [Cthe_0505] or MetaCyc_GIW8_2896_MONOMER or MetaCyc_GIW8_2467_MONOMER or MetaCyc_GIW8_2468_MONOMER or MetaCyc_GIW8_2469_MONOMER or MetaCyc_GIW8_2895_MONOMER or MetaCyc_GIW8_2897_MONOMER

7. (S)-Lactate:NAD+ oxidoreductase, EC 1.1.1.27
   H(+) + NADH(2-) + pyruvate ⇌ (S)-lactate + NAD(+)  (intracellular)
   Genes: CTHE_RS05465 [Cthe_1053] or MetaCyc_GIW8_1094_MONOMER

8. (S)-Lactate:ferricytochrome-c 2-oxidoreductase, EC 1.1.2.3
   2 H(+) + pyruvate + 2 ferrocytochrome c ⇌ (S)-lactate + 2 ferricytochrome c  (intracellular)
   Genes: CTHE_RS05465 [Cthe_1053]

9. (S)-Lactate:oxaloacetate oxidoreductase, EC 1.1.99.7
   pyruvate + (S)-malate ⇌ (S)-lactate + oxaloacetate  (intracellular)
   Genes: CTHE_RS05465 [Cthe_1053]

10. ATP:oxaloacetate carboxy-lyase (transphosphorylating;phosphoenolpyruvate-forming), EC 4.1.1.49
   CO(2) + ADP + phosphoenolpyruvate ⇌ ATP + oxaloacetate  (intracellular)
   Genes: CTHE_RS14985 [Cthe_2874]

11. phosphate:oxaloacetate carboxy-lyase (adding phosphate;phosphoenolpyruvate-forming), EC 4.1.1.31
   H(+) + oxaloacetate + phosphate ⇌ CO(2) + H2O + phosphoenolpyruvate  (intracellular)
   Genes: CTHE_RS14985 [Cthe_2874]

12. pyruvate:thiamin diphosphate acetaldehydetransferase (decarboxylating), EC 1.2.4.1, 2.2.1.6, 4.1.1.1
   H(+) + H(+) + pyruvate + Thiamine diphosphate ⇌ CO(2) + 2-Hydroxyethyl-ThPP  (intracellular)
   Genes: ilvB [Cthe_2516] or ilvN [Cthe_2517] or ilvB [Cthe_2714] or CTHE_RS12460 [Cthe_2390] or CTHE_RS12465 [Cthe_2391] or porA [Cthe_2392] or CTHE_RS12475 [Cthe_2393] or CTHE_RS14565 [Cthe_2794] or CTHE_RS14570 [Cthe_2795] or CTHE_RS14575 [Cthe_2796]

13. R03270, EC 1.2.4.1
   H(+) + [Dihydrolipoyllysine-residue acetyltransferase] S-acetyldihydrolipoyllysine + Thiamine diphosphate ⇌ 2-Hydroxyethyl-ThPP + Enzyme N6-(lipoyl)lysine  (intracellular)
   Genes: CTHE_RS12460 [Cthe_2390] or CTHE_RS12465 [Cthe_2391] or porA [Cthe_2392] or CTHE_RS12475 [Cthe_2393] or CTHE_RS14565 [Cthe_2794] or CTHE_RS14570 [Cthe_2795] or CTHE_RS14575 [Cthe_2796]

14. enzyme N6-(dihydrolipoyl)lysine:NAD+ oxidoreductase, EC 1.8.1.4
   H(+) + NADH(2-) + Enzyme N6-(lipoyl)lysine ⇌ dihydrolipoylprotein + NAD(+)  (intracellular)
   Genes: CTHE_RS04470 [Cthe_0864] or CTHE_RS04475 [Cthe_0865] or CTHE_RS04480 [Cthe_0866] or CTHE_RS04485 [Cthe_0867] or CTHE_RS12460 [Cthe_2390] or CTHE_RS12465 [Cthe_2391] or porA [Cthe_2392] or CTHE_RS12475 [Cthe_2393] or CTHE_RS14565 [Cthe_2794] or CTHE_RS14570 [Cthe_2795] or CTHE_RS14575 [Cthe_2796]

15. acetyl-CoA:enzyme N6-(dihydrolipoyl)lysine S-acetyltransferase, EC 2.3.1.12
   dihydrolipoylprotein + acetyl-CoA(4-) ⇌ CoA + [Dihydrolipoyllysine-residue acetyltransferase] S-acetyldihydrolipoyllysine  (intracellular)
   Genes: CTHE_RS12460 [Cthe_2390] or CTHE_RS12465 [Cthe_2391] or porA [Cthe_2392] or CTHE_RS12475 [Cthe_2393] or CTHE_RS14565 [Cthe_2794] or CTHE_RS14570 [Cthe_2795] or CTHE_RS14575 [Cthe_2796]

16. Acetaldehyde:NAD+ oxidoreductase, EC 1.17.1.4, 1.2.1.18, 1.2.1.19, 1.2.1.21, 1.2.1.22, 1.2.1.24, 1.2.1.28, 1.2.1.3, 1.2.1.31, 1.2.1.32, 1.2.1.36, 1.2.1.39, 1.2.1.41, 1.2.1.46, 1.2.1.47, 1.2.1.48, 1.2.1.5, 1.2.1.69, 1.2.1.8, 1.5.1.12
   H2O + acetaldehyde + NAD(+) ⇌ 2 H(+) + NADH(2-) + acetate  (intracellular)
   Genes: CTHE_RS11640 [Cthe_2238] or MetaCyc_GIW8_2305_MONOMER

17. ATP:acetate phosphotransferase, EC 2.7.2.1, 2.7.2.15
   acetyl phosphate(2-) + ADP ⇌ acetate + ATP  (intracellular)
   Genes: CTHE_RS05320 [Cthe_1028] or MetaCyc_GIW8_1064_MONOMER

18. ATP:acetate adenylyltransferase, EC 6.2.1.1
   H(+) + acetate + ATP ⇌ diphosphate(3-) + acetyl AMP  (intracellular)
   Genes: CTHE_RS02860 [Cthe_0551]

19. acetyl adenylate:CoA acetyltransferase, EC 6.2.1.1
   H(+) + AMP + acetyl-CoA(4-) ⇌ CoA + acetyl AMP  (intracellular)
   Genes: CTHE_RS02860 [Cthe_0551]

20. ATP:pyruvate,phosphate phosphotransferase, EC 2.7.9.1
   pyruvate + ATP + phosphate ⇌ H(+) + diphosphate(3-) + AMP + phosphoenolpyruvate  (intracellular)
   Genes: ppdK [Cthe_1308] or MetaCyc_GIW8_1360_MONOMER

21. ATP:pyruvate 2-O-phosphotransferase, EC 2.7.1.40
   pyruvate + ATP ⇌ H(+) + ADP + phosphoenolpyruvate  (intracellular)
   Genes: ndk [Cthe_0716]

22. ATP:pyruvate,water phosphotransferase, EC 2.7.9.2
   H2O + pyruvate + ATP ⇌ 2 H(+) + AMP + phosphoenolpyruvate + phosphate  (intracellular)
   Genes: MetaCyc_GIW8_1303_MONOMER

23. diphosphate:acetate phosphotransferase, EC 2.7.2.12
   acetyl phosphate(2-) + phosphate ⇌ diphosphate(3-) + acetate  (intracellular)
   Genes: CTHE_RS05320 [Cthe_1028]

24. Acetaldehyde:NADP+ oxidoreductase, EC 1.2.1.3, 1.2.1.4, 1.2.1.5
   H2O + NADP(+) + acetaldehyde ⇌ 2 H(+) + acetate + NADPH  (intracellular)
   Genes: CTHE_RS11640 [Cthe_2238]

25. Acetate:CoA ligase (ADP-forming), EC 6.2.1.13
   CoA + acetate + ATP ⇌ acetyl-CoA(4-) + ADP + phosphate  (intracellular)
   Genes: CTHE_RS02860 [Cthe_0551]

26. acetyl-CoA:3-methyl-2-oxobutanoate C-acetyltransferase (thioester-hydrolysing, carboxymethyl-forming), EC 2.3.3.13, 4.1.3.12
   H2O + acetyl-CoA(4-) + 3-methyl-2-oxobutanoate ⇌ H(+) + CoA + (2S)-2-isopropylmalate(2-)  (intracellular)
   Genes: CTHE_RS07230 [Cthe_1391] or cimA [Cthe_2519] or MetaCyc_GIW8_1447_MONOMER or MetaCyc_GIW8_2607_MONOMER

27. acetaldehyde:NAD+ oxidoreductase (CoA-acetylating), EC 1.2.1.10
   H(+) + NADH(2-) + acetyl-CoA(4-) ⇌ CoA + acetaldehyde + NAD(+)  (intracellular)
   Genes: adhE [Cthe_0423] or MetaCyc_GIW8_2305_MONOMER

28. (R)-Lactate:NAD+ oxidoreductase, EC 1.1.1.28
   H(+) + NADH(2-) + pyruvate ⇌ (R)-lactate + NAD(+)  (intracellular)
   Genes: MetaCyc_GIW8_3146_MONOMER

29. (S)-malate:NAD+ oxidoreductase, EC 1.1.1.299, 1.1.1.37, 1.1.1.38
   H(+) + NADH(2-) + oxaloacetate ⇌ NAD(+) + (S)-malate  (intracellular)
   Genes: MetaCyc_GIW8_361_MONOMER

30. (S)-Malate:NADP+ oxidoreductase(oxaloacetate-decarboxylating), EC 1.1.1.38, 1.1.1.39, 1.1.1.40, 4.1.1.3
   CO(2) + pyruvate + NADPH ⇌ NADP(+) + (S)-malate  (intracellular)
   Genes: MetaCyc_GIW8_360_MONOMER

31. acetyl-CoA:phosphate acetyltransferase, EC 2.3.1.8
   CoA + acetyl phosphate(2-) ⇌ acetyl-CoA(4-) + phosphate  (intracellular)
   Genes: pta [Cthe_1029] or MetaCyc_GIW8_1065_MONOMER

32. Acetyl-CoA:formate C-acetyltransferase, EC 1.97.1.4, 2.3.1.54
   CoA + pyruvate ⇌ acetyl-CoA(4-) + formate  (intracellular)
   Genes: pflB [Cthe_0505] or CTHE_RS12460 [Cthe_2390] or CTHE_RS12465 [Cthe_2391] or porA [Cthe_2392] or CTHE_RS12475 [Cthe_2393] or CTHE_RS14565 [Cthe_2794] or CTHE_RS14570 [Cthe_2795] or CTHE_RS14575 [Cthe_2796] or MetaCyc_GIW8_520_MONOMER

33. Pyruvate:carbon-dioxide ligase (ADP-forming), EC 6.4.1.1
   pyruvate + ATP + bicarbonate ⇌ H(+) + oxaloacetate + ADP + phosphate  (intracellular)
   Genes: CTHE_RS02630 [Cthe_0509] or CTHE_RS03655 [Cthe_0701]

Genes: CTHE_RS11640, MetaCyc_GIW8_2305_MONOMER, CTHE_RS05465, MetaCyc_GIW8_1094_MONOMER, CTHE_RS14985, MetaCyc_GIW8_2981_MONOMER, CTHE_RS12460, CTHE_RS12465, porA, CTHE_RS12475, CTHE_RS14565, CTHE_RS14570, CTHE_RS14575, nifJ, pflB, MetaCyc_GIW8_2896_MONOMER, MetaCyc_GIW8_2467_MONOMER, MetaCyc_GIW8_2468_MONOMER, MetaCyc_GIW8_2469_MONOMER, MetaCyc_GIW8_2895_MONOMER, MetaCyc_GIW8_2897_MONOMER, CTHE_RS16115, CTHE_RS16120, MetaCyc_GIW8_3203_MONOMER, CTHE_RS07230, cimA, MetaCyc_GIW8_1447_MONOMER, MetaCyc_GIW8_2607_MONOMER, adhE, pta, MetaCyc_GIW8_1065_MONOMER, CTHE_RS05320, MetaCyc_GIW8_1064_MONOMER, ppdK, MetaCyc_GIW8_1360_MONOMER, CTHE_RS02630, CTHE_RS03655, MetaCyc_GIW8_728_MONOMER, CTHE_RS01800, MetaCyc_GIW8_360_MONOMER, MetaCyc_GIW8_520_MONOMER, CTHE_RS02860, ilvB, ilvN, ndk, CTHE_RS04470, CTHE_RS04475, CTHE_RS04480, CTHE_RS04485, MetaCyc_GIW8_3146_MONOMER, MetaCyc_GIW8_1303_MONOMER, MetaCyc_GIW8_361_MONOMER

Subsystem: Pyruvate metabolism